Caprolactam degradation - Erwinia sp. Ejp617
KEGG pathway erj00930
Organism: Erwinia sp. Ejp617 (Prokaryotes > Bacteria > Enterobacteria > Erwinia)
The steps and any description are KEGG's general ones. This genome's genes are matched to them by orthology.
Class: Metabolism > Xenobiotics biodegradation and metabolism

## Reactions
* epsilon-Caprolactone => 6-Hydroxyhexanoic acid. epsilon-Caprolactone + H2O <=> 6-Hydroxyhexanoic acid (R03751, EC 3.1.1.17). Catalysed by gluconolactonase: gnl (EJP617_10490).
* 5-Carboxy-2-pentenoyl-CoA => (3S)-3-Hydroxyadipyl-CoA. 5-Carboxy-2-pentenoyl-CoA + H2O <=> (3S)-3-Hydroxyadipyl-CoA (R06942, EC 4.2.1.17). Catalysed by 3-hydroxyacyl-CoA dehydrogenase / enoyl-CoA hydratase / 3-hydroxybutyryl-CoA epimerase: fadJ (EJP617_34880); 3-hydroxyacyl-CoA dehydrogenase / enoyl-CoA hydratase / 3-hydroxybutyryl-CoA epimerase / enoyl-CoA isomerase: fadB (EJP617_14310).
* (3S)-3-Hydroxyadipyl-CoA => 3-Oxoadipyl-CoA. (3S)-3-Hydroxyadipyl-CoA + NAD+ <=> 3-Oxoadipyl-CoA + NADH + H+ (R06941, EC 1.1.1.35). Catalysed by 3-hydroxyacyl-CoA dehydrogenase / enoyl-CoA hydratase / 3-hydroxybutyryl-CoA epimerase: fadJ; 3-hydroxyacyl-CoA dehydrogenase / enoyl-CoA hydratase / 3-hydroxybutyryl-CoA epimerase / enoyl-CoA isomerase: fadB.
